Pathway: Biosynthesis of secondary metabolites - Lactococcus lactis subsp. lactis KF147 (part 1 of 2)
KEGG pathway llk01110
Organism: Lactococcus lactis subsp. lactis KF147 (Prokaryotes > Bacteria > Bacilli > Lactococcus)
Projected from a reference pathway through KEGG orthologs, so not all of it need apply to this organism.
Class: Pathway map

## Valine/isoleucine biosynthesis, pyruvate => valine / 2-oxobutanoate => isoleucine (module M00019, complete in this genome)
Step 1: Pyruvate <=> (S)-2-Acetolactate. (S)-2-Acetolactate + CO2 <=> 2 Pyruvate (R00226, EC 2.2.1.6). Catalysed by acetolactate synthase I/II/III large subunit: als (LLKF_1208), ilvB (LLKF_1267); acetolactate synthase I/III small subunit: ilvH (LLKF_1268).
Step 2: (S)-2-Acetolactate <=> 3-Hydroxy-3-methyl-2-oxobutanoic acid (R05071, EC 1.1.1.86). Catalysed by ketol-acid reductoisomerase: ilvC (LLKF_1269).
Step 3: 3-Hydroxy-3-methyl-2-oxobutanoic acid <=> (R)-2,3-Dihydroxy-3-methylbutanoate. (R)-2,3-Dihydroxy-3-methylbutanoate + NADP+ <=> 3-Hydroxy-3-methyl-2-oxobutanoic acid + NADPH + H+ (R04440, EC 1.1.1.86). Catalysed by ketol-acid reductoisomerase: ilvC.
  Alternative to steps 2-3: (S)-2-Acetolactate => (R)-2,3-Dihydroxy-3-methylbutanoate. (R)-2,3-Dihydroxy-3-methylbutanoate + NADP+ <=> (S)-2-Acetolactate + NADPH + H+ (R04439, EC 1.1.1.86). Catalysed by ketol-acid reductoisomerase: ilvC.
Step 4: (R)-2,3-Dihydroxy-3-methylbutanoate <=> 3-Methyl-2-oxobutanoic acid. (R)-2,3-Dihydroxy-3-methylbutanoate <=> 3-Methyl-2-oxobutanoic acid + H2O (R04441, EC 4.2.1.9). Catalysed by dihydroxy-acid dehydratase: ilvD (LLKF_1266).
Step 5: 3-Methyl-2-oxobutanoic acid <=> L-Valine. L-Valine + 2-Oxoglutarate <=> 3-Methyl-2-oxobutanoic acid + L-Glutamate (R01214, EC 2.6.1.42). Catalysed by branched-chain amino acid aminotransferase: bcaT (LLKF_1354).
Step 6: New starting compound: 2-Oxobutanoate <=> (S)-2-Aceto-2-hydroxybutanoate. Pyruvate + 2-Oxobutanoate <=> (S)-2-Aceto-2-hydroxybutanoate + CO2 (R08648, EC 2.2.1.6). Catalysed by acetolactate synthase I/II/III large subunit: als, ilvB; acetolactate synthase I/III small subunit: ilvH.
Step 7: (S)-2-Aceto-2-hydroxybutanoate <=> (R)-3-Hydroxy-3-methyl-2-oxopentanoate (R05069, EC 1.1.1.86). Catalysed by ketol-acid reductoisomerase: ilvC.
Step 8: (R)-3-Hydroxy-3-methyl-2-oxopentanoate <=> (R)-2,3-Dihydroxy-3-methylpentanoate. (R)-2,3-Dihydroxy-3-methylpentanoate + NADP+ <=> (R)-3-Hydroxy-3-methyl-2-oxopentanoate + NADPH + H+ (R05068, EC 1.1.1.86). Catalysed by ketol-acid reductoisomerase: ilvC.
Step 9: (R)-2,3-Dihydroxy-3-methylpentanoate <=> (S)-3-Methyl-2-oxopentanoic acid. (R)-2,3-Dihydroxy-3-methylpentanoate <=> (S)-3-Methyl-2-oxopentanoic acid + H2O (R05070, EC 4.2.1.9). Catalysed by dihydroxy-acid dehydratase: ilvD.
Step 10: (S)-3-Methyl-2-oxopentanoic acid <=> L-Isoleucine. L-Isoleucine + 2-Oxoglutarate <=> (S)-3-Methyl-2-oxopentanoic acid + L-Glutamate (R02199, EC 2.6.1.42). Catalysed by branched-chain amino acid aminotransferase: bcaT.

## Histidine biosynthesis, PRPP => histidine (module M00026, complete in this genome)
Step 1: 5-Phospho-alpha-D-ribose 1-diphosphate <=> 1-(5-Phospho-D-ribosyl)-ATP. 1-(5-Phospho-D-ribosyl)-ATP + Diphosphate <=> ATP + 5-Phospho-alpha-D-ribose 1-diphosphate (R01071, EC 2.4.2.17). Catalysed by ATP phosphoribosyltransferase: hisG (LLKF_1249); ATP phosphoribosyltransferase regulatory subunit: hisZ (LLKF_1248).
Step 2: 1-(5-Phospho-D-ribosyl)-ATP <=> Phosphoribosyl-AMP. 1-(5-Phospho-D-ribosyl)-ATP + H2O <=> Phosphoribosyl-AMP + Diphosphate (R04035, EC 3.6.1.31). Catalysed by phosphoribosyl-AMP cyclohydrolase / phosphoribosyl-ATP pyrophosphohydrolase: hisI (LLKF_1257).
Step 3: Phosphoribosyl-AMP <=> 5-(5-Phospho-D-ribosylaminoformimino)-1-(5-phosphoribosyl)-imidazole-4-carboxamide. Phosphoribosyl-AMP + H2O <=> 5-(5-Phospho-D-ribosylaminoformimino)-1-(5-phosphoribosyl)-imidazole-4-carboxamide (R04037, EC 3.5.4.19). Catalysed by phosphoribosyl-AMP cyclohydrolase / phosphoribosyl-ATP pyrophosphohydrolase: hisI.
Step 4: 5-(5-Phospho-D-ribosylaminoformimino)-1-(5-phosphoribosyl)-imidazole-4-carboxamide <=> N-(5'-Phospho-D-1'-ribulosylformimino)-5-amino-1-(5''-phospho-D-ribosyl)-4-imidazolecarboxamide (R04640, EC 5.3.1.16). Catalysed by phosphoribosylformimino-5-aminoimidazole carboxamide ribotide isomerase: hisA (LLKF_1255).
Step 5: N-(5'-Phospho-D-1'-ribulosylformimino)-5-amino-1-(5''-phospho-D-ribosyl)-4-imidazolecarboxamide <=> D-erythro-1-(Imidazol-4-yl)glycerol 3-phosphate. N-(5'-Phospho-D-1'-ribulosylformimino)-5-amino-1-(5''-phospho-D-ribosyl)-4-imidazolecarboxamide + L-Glutamine <=> D-erythro-1-(Imidazol-4-yl)glycerol 3-phosphate + 1-(5'-Phosphoribosyl)-5-amino-4-imidazolecarboxamide + L-Glutamate (R04558, EC 4.3.2.10). Catalysed by imidazole glycerol-phosphate synthase subunit HisF: hisF (LLKF_1256); imidazole glycerol-phosphate synthase subunit HisH: hisH (LLKF_1254).
Step 6: D-erythro-1-(Imidazol-4-yl)glycerol 3-phosphate <=> 3-(Imidazol-4-yl)-2-oxopropyl phosphate. D-erythro-1-(Imidazol-4-yl)glycerol 3-phosphate <=> 3-(Imidazol-4-yl)-2-oxopropyl phosphate + H2O (R03457, EC 4.2.1.19). Catalysed by imidazoleglycerol-phosphate dehydratase: hisB (LLKF_1252).
Step 7: 3-(Imidazol-4-yl)-2-oxopropyl phosphate <=> L-Histidinol phosphate. L-Histidinol phosphate + 2-Oxoglutarate <=> 3-(Imidazol-4-yl)-2-oxopropyl phosphate + L-Glutamate (R03243, EC 2.6.1.9). Catalysed by histidinol-phosphate aminotransferase: hisC (LLKF_1247).
Step 8: L-Histidinol phosphate <=> L-Histidinol. L-Histidinol phosphate + H2O <=> L-Histidinol + Orthophosphate (R03013, EC 3.1.3.15). Catalysed by histidinol-phosphatase (PHP family): hisK (LLKF_1258).
Step 9: L-Histidinol <=> L-Histidinal. L-Histidinol + NAD+ <=> L-Histidinal + NADH + H+ (R03012, EC 1.1.1.23). Catalysed by histidinol dehydrogenase: hisD (LLKF_1250).
Step 10: L-Histidinal <=> L-Histidine. L-Histidinal + H2O + NAD+ <=> L-Histidine + NADH + H+ (R01163, EC 1.1.1.23). Catalysed by histidinol dehydrogenase: hisD.

## Riboflavin biosynthesis, plants and bacteria, GTP => riboflavin/FMN/FAD (module M00125, complete in this genome)
Step 1: GTP <=> 2,5-Diamino-6-(5-phospho-D-ribosylamino)pyrimidin-4(3H)-one. GTP + 4 H2O <=> Formate + 2,5-Diamino-6-(5-phospho-D-ribosylamino)pyrimidin-4(3H)-one + 2 Orthophosphate (R00425, EC 3.5.4.25). Catalysed by GTP cyclohydrolase II: ribA (LLKF_0099); 3,4-dihydroxy 2-butanone 4-phosphate synthase / GTP cyclohydrolase II: ribA (LLKF_1017).
Step 2: 2,5-Diamino-6-(5-phospho-D-ribosylamino)pyrimidin-4(3H)-one <=> 5-Amino-6-(5'-phosphoribosylamino)uracil. 2,5-Diamino-6-(5-phospho-D-ribosylamino)pyrimidin-4(3H)-one + H2O <=> 5-Amino-6-(5'-phosphoribosylamino)uracil + Ammonia (R03459, EC 3.5.4.26). Catalysed by diaminohydroxyphosphoribosylaminopyrimidine deaminase / 5-amino-6-(5-phosphoribosylamino)uracil reductase: ribG (LLKF_1015).
Step 3: 5-Amino-6-(5'-phosphoribosylamino)uracil <=> 5-Amino-6-(5'-phospho-D-ribitylamino)uracil. 5-Amino-6-(5'-phospho-D-ribitylamino)uracil + NADP+ <=> 5-Amino-6-(5'-phosphoribosylamino)uracil + NADPH + H+ (R03458, EC 1.1.1.193). Catalysed by diaminohydroxyphosphoribosylaminopyrimidine deaminase / 5-amino-6-(5-phosphoribosylamino)uracil reductase: ribG.
Step 4: 5-Amino-6-(5'-phospho-D-ribitylamino)uracil <=> 5-Amino-6-(1-D-ribitylamino)uracil. 5-Amino-6-(5'-phospho-D-ribitylamino)uracil + H2O <=> 5-Amino-6-(1-D-ribitylamino)uracil + Orthophosphate (R07280, EC 3.1.3.104). Catalysed by 5-amino-6-(5-phospho-D-ribitylamino)uracil phosphatase: yrjA (LLKF_1903).
Step 5: New starting compound: D-Ribulose 5-phosphate <=> L-3,4-Dihydroxybutan-2-one 4-phosphate. D-Ribulose 5-phosphate <=> L-3,4-Dihydroxybutan-2-one 4-phosphate + Formate (R07281, EC 4.1.99.12). Catalysed by 3,4-dihydroxy 2-butanone 4-phosphate synthase / GTP cyclohydrolase II: ribA.
Step 6: 5-Amino-6-(1-D-ribitylamino)uracil + L-3,4-Dihydroxybutan-2-one 4-phosphate <=> 6,7-Dimethyl-8-(D-ribityl)lumazine. 5-Amino-6-(1-D-ribitylamino)uracil + L-3,4-Dihydroxybutan-2-one 4-phosphate <=> 6,7-Dimethyl-8-(D-ribityl)lumazine + 2 H2O + Orthophosphate (R04457, EC 2.5.1.78). Catalysed by 6,7-dimethyl-8-ribityllumazine synthase: ribH (LLKF_1018).
Step 7: 6,7-Dimethyl-8-(D-ribityl)lumazine <=> Riboflavin. 2 6,7-Dimethyl-8-(D-ribityl)lumazine <=> Riboflavin + 5-Amino-6-(1-D-ribitylamino)uracil (R00066, EC 2.5.1.9). Catalysed by riboflavin synthase: ribB (LLKF_1016).
Step 8: Riboflavin <=> FMN. ATP + Riboflavin <=> ADP + FMN (R00549, EC 2.7.1.26). Catalysed by riboflavin kinase / FMN adenylyltransferase: ribF (LLKF_1153).
Step 9: FMN <=> FAD. ATP + FMN <=> Diphosphate + FAD (R00161, EC 2.7.7.2). Catalysed by riboflavin kinase / FMN adenylyltransferase: ribF.

## Menaquinone biosynthesis, chorismate (+ polyprenyl-PP) => menaquinol (module M00116, complete in this genome)
Step 1: Chorismate <=> Isochorismate (R01717, EC 5.4.4.2). Catalysed by menaquinone-specific isochorismate synthase: menF (LLKF_0752).
Step 2: Isochorismate <=> 2-Succinyl-5-enolpyruvyl-6-hydroxy-3-cyclohexene-1-carboxylate. Isochorismate + 2-Oxoglutarate <=> 2-Succinyl-5-enolpyruvyl-6-hydroxy-3-cyclohexene-1-carboxylate + CO2 (R08165, EC 2.2.1.9). Catalysed by 2-succinyl-5-enolpyruvyl-6-hydroxy-3-cyclohexene-1-carboxylate synthase: menD (LLKF_0751).
Step 3: 2-Succinyl-5-enolpyruvyl-6-hydroxy-3-cyclohexene-1-carboxylate <=> (1R,6R)-6-Hydroxy-2-succinylcyclohexa-2,4-diene-1-carboxylate. 2-Succinyl-5-enolpyruvyl-6-hydroxy-3-cyclohexene-1-carboxylate <=> (1R,6R)-6-Hydroxy-2-succinylcyclohexa-2,4-diene-1-carboxylate + Pyruvate (R08166, EC 4.2.99.20). Catalysed by 2-succinyl-6-hydroxy-2,4-cyclohexadiene-1-carboxylate synthase: menX (LLKF_0750).
Step 4: (1R,6R)-6-Hydroxy-2-succinylcyclohexa-2,4-diene-1-carboxylate <=> 2-Succinylbenzoate. 2-Succinylbenzoate + H2O <=> (1R,6R)-6-Hydroxy-2-succinylcyclohexa-2,4-diene-1-carboxylate (R04031, EC 4.2.1.113). Catalysed by o-succinylbenzoate synthase: menC (LLKF_0747).
Step 5: 2-Succinylbenzoate <=> 2-Succinylbenzoyl-CoA. ATP + 2-Succinylbenzoate + CoA <=> AMP + Diphosphate + 2-Succinylbenzoyl-CoA (R04030, EC 6.2.1.26). Catalysed by o-succinylbenzoate---CoA ligase: menE (LLKF_0748).
Step 6: 2-Succinylbenzoyl-CoA <=> 1,4-Dihydroxy-2-naphthoyl-CoA. 2-Succinylbenzoyl-CoA <=> 1,4-Dihydroxy-2-naphthoyl-CoA + H2O (R07263, EC 4.1.3.36). Catalysed by naphthoate synthase: menB (LLKF_0749).
Step 7: 1,4-Dihydroxy-2-naphthoyl-CoA <=> 1,4-Dihydroxy-2-naphthoate. 1,4-Dihydroxy-2-naphthoyl-CoA + H2O <=> 1,4-Dihydroxy-2-naphthoate + CoA (R07262, EC 3.1.2.28). Catalysed by 1,4-dihydroxy-2-naphthoyl-CoA hydrolase: yhdA (LLKF_0746).
Step 8: 1,4-Dihydroxy-2-naphthoate + all-trans-Polyprenyl diphosphate <=> Demethylmenaquinol. all-trans-Polyprenyl diphosphate + 1,4-Dihydroxy-2-naphthoate <=> Demethylmenaquinol + Diphosphate + CO2 (R10757, EC 2.5.1.74). Catalysed by 1,4-dihydroxy-2-naphthoate polyprenyltransferase: ybiG (LLKF_0179).
Step 9: Demethylmenaquinol <=> Menaquinol. Demethylmenaquinol + S-Adenosyl-L-methionine <=> Menaquinol + S-Adenosyl-L-homocysteine (R09736, EC 2.1.1.163). Catalysed by demethylmenaquinone methyltransferase / 2-methoxy-6-polyprenyl-1,4-benzoquinol methylase: ubiE (LLKF_1828).

## Tryptophan biosynthesis, chorismate => tryptophan (module M00023, complete in this genome)
Step 1: Chorismate <=> Anthranilate. Chorismate + Ammonia <=> Anthranilate + Pyruvate + H2O (R00985, EC 4.1.3.27). Catalysed by anthranilate synthase component I: trpE (LLKF_1573); anthranilate synthase component II: trpG (LLKF_1572). Alternatively: Chorismate + L-Glutamine <=> Anthranilate + Pyruvate + L-Glutamate (R00986, EC 4.1.3.27). Catalysed by anthranilate synthase component I: trpE; anthranilate synthase component II: trpG.
Step 2: Anthranilate <=> N-(5-Phospho-D-ribosyl)anthranilate. N-(5-Phospho-D-ribosyl)anthranilate + Diphosphate <=> Anthranilate + 5-Phospho-alpha-D-ribose 1-diphosphate (R01073, EC 2.4.2.18). Catalysed by anthranilate phosphoribosyltransferase: trpD (LLKF_1571).
Step 3: N-(5-Phospho-D-ribosyl)anthranilate <=> 1-(2-Carboxyphenylamino)-1-deoxy-D-ribulose 5-phosphate (R03509, EC 5.3.1.24). Catalysed by phosphoribosylanthranilate isomerase: trpF (LLKF_1569).
Step 4: 1-(2-Carboxyphenylamino)-1-deoxy-D-ribulose 5-phosphate <=> Indoleglycerol phosphate. 1-(2-Carboxyphenylamino)-1-deoxy-D-ribulose 5-phosphate <=> Indoleglycerol phosphate + CO2 + H2O (R03508, EC 4.1.1.48). Catalysed by indole-3-glycerol phosphate synthase: trpC (LLKF_1570).
Step 5: Indoleglycerol phosphate <=> L-Tryptophan. L-Serine + Indoleglycerol phosphate <=> L-Tryptophan + D-Glyceraldehyde 3-phosphate + H2O (R02722, EC 4.2.1.20). Catalysed by tryptophan synthase alpha chain: trpA (LLKF_1566); tryptophan synthase beta chain: trpB (LLKF_1567).

## Threonine biosynthesis, aspartate => homoserine => threonine (module M00018, complete in this genome)
Step 1: L-Aspartate <=> 4-Phospho-L-aspartate. ATP + L-Aspartate <=> ADP + 4-Phospho-L-aspartate (R00480, EC 2.7.2.4). Catalysed by aspartate kinase: thrA (LLKF_0760).
Step 2: 4-Phospho-L-aspartate <=> L-Aspartate 4-semialdehyde. L-Aspartate 4-semialdehyde + Orthophosphate + NADP+ <=> 4-Phospho-L-aspartate + NADPH + H+ (R02291, EC 1.2.1.11). Catalysed by aspartate-semialdehyde dehydrogenase: asd (LLKF_1775).
Step 3: L-Aspartate 4-semialdehyde <=> L-Homoserine. L-Homoserine + NAD+ <=> L-Aspartate 4-semialdehyde + NADH + H+ (R01773, EC 1.1.1.3). Catalysed by homoserine dehydrogenase: hom (LLKF_1185). Alternatively: L-Homoserine + NADP+ <=> L-Aspartate 4-semialdehyde + NADPH + H+ (R01775, EC 1.1.1.3). Catalysed by homoserine dehydrogenase: hom.
Step 4: L-Homoserine <=> O-Phospho-L-homoserine. ATP + L-Homoserine <=> ADP + O-Phospho-L-homoserine (R01771, EC 2.7.1.39). Catalysed by homoserine kinase: thrB (LLKF_1186).
Step 5: O-Phospho-L-homoserine <=> L-Threonine. O-Phospho-L-homoserine + H2O <=> L-Threonine + Orthophosphate (R01466, EC 4.2.3.1). Catalysed by threonine synthase: thrC (LLKF_2352).

## Leucine biosynthesis, 2-oxoisovalerate => 2-oxoisocaproate (module M00432, complete in this genome)
Step 1: 3-Methyl-2-oxobutanoic acid + Acetyl-CoA <=> alpha-Isopropylmalate. alpha-Isopropylmalate + CoA <=> Acetyl-CoA + 3-Methyl-2-oxobutanoic acid + H2O (R01213, EC 2.3.3.13). Catalysed by 2-isopropylmalate synthase: leuA (LLKF_1260).
Step 2: alpha-Isopropylmalate <=> (2R,3S)-3-Isopropylmalate. alpha-Isopropylmalate <=> 2-Isopropylmaleate + H2O (R03968, EC 4.2.1.33). Catalysed by 3-isopropylmalate/(R)-2-methylmalate dehydratase large subunit: leuC (LLKF_1263); 3-isopropylmalate/(R)-2-methylmalate dehydratase small subunit: leuD (LLKF_1264). Then: (2R,3S)-3-Isopropylmalate <=> 2-Isopropylmaleate + H2O (R04001, EC 4.2.1.33). Catalysed by 3-isopropylmalate/(R)-2-methylmalate dehydratase large subunit: leuC; 3-isopropylmalate/(R)-2-methylmalate dehydratase small subunit: leuD.
Step 3: (2R,3S)-3-Isopropylmalate => 4-Methyl-2-oxopentanoate. (2R,3S)-3-Isopropylmalate + NAD+ <=> (2S)-2-Isopropyl-3-oxosuccinate + NADH + H+ (R04426, EC 1.1.1.85). Catalysed by 3-isopropylmalate dehydrogenase: leuB (LLKF_1261). Then: 4-Methyl-2-oxopentanoate + CO2 <=> (2S)-2-Isopropyl-3-oxosuccinate (R01652). Non-enzymatic.

## dTDP-L-Rha biosynthesis, Glc-1P => dTDP-L-Rha (module M00793, complete in this genome)
Step 1: D-Glucose 1-phosphate <=> dTDP-glucose. dTTP + D-Glucose 1-phosphate <=> Diphosphate + dTDP-glucose (R02328, EC 2.7.7.24). Catalysed by glucose-1-phosphate thymidylyltransferase: rmlA (LLKF_0189).
Step 2: dTDP-glucose <=> dTDP-4-oxo-6-deoxy-D-glucose. dTDP-glucose <=> dTDP-4-oxo-6-deoxy-D-glucose + H2O (R06513, EC 4.2.1.46). Catalysed by dTDP-glucose 4,6-dehydratase: rmlB (LLKF_0193).
Step 3: dTDP-4-oxo-6-deoxy-D-glucose <=> dTDP-4-dehydro-beta-L-rhamnose (R06514, EC 5.1.3.13). Catalysed by dTDP-4-dehydrorhamnose 3,5-epimerase: rmlC (LLKF_0191).
Step 4: dTDP-4-dehydro-beta-L-rhamnose <=> dTDP-L-rhamnose. dTDP-L-rhamnose + NADP+ <=> dTDP-4-dehydro-beta-L-rhamnose + NADPH + H+ (R02777, EC 1.1.1.133). Catalysed by dTDP-4-dehydrorhamnose reductase: rmlD (LLKF_0194).

## C10-C20 isoprenoid biosynthesis, bacteria (module M00364, complete in this genome)
Step 1: Dimethylallyl diphosphate + Isopentenyl diphosphate <=> Geranyl diphosphate. Dimethylallyl diphosphate + Isopentenyl diphosphate <=> Diphosphate + Geranyl diphosphate (R01658, EC 2.5.1.1). Catalysed by geranylgeranyl diphosphate synthase, type II: ispA (LLKF_0877).
Step 2: Geranyl diphosphate + Isopentenyl diphosphate <=> trans,trans-Farnesyl diphosphate. Geranyl diphosphate + Isopentenyl diphosphate <=> Diphosphate + trans,trans-Farnesyl diphosphate (R02003, EC 2.5.1.10). Catalysed by geranylgeranyl diphosphate synthase, type II: ispA.
Step 3: trans,trans-Farnesyl diphosphate + Isopentenyl diphosphate <=> Geranylgeranyl diphosphate. trans,trans-Farnesyl diphosphate + Isopentenyl diphosphate <=> Diphosphate + Geranylgeranyl diphosphate (R02061, EC 2.5.1.29). Catalysed by geranylgeranyl diphosphate synthase, type II: ispA.

## Cysteine biosynthesis, serine => cysteine (module M00021, complete in this genome)
Step 1: L-Serine <=> O-Acetyl-L-serine. L-Serine + Acetyl-CoA <=> O-Acetyl-L-serine + CoA (R00586, EC 2.3.1.30). Catalysed by serine O-acetyltransferase: cysE (LLKF_2046).
Step 2: O-Acetyl-L-serine + Hydrogen sulfide <=> L-Cysteine. O-Acetyl-L-serine + Hydrogen sulfide <=> L-Cysteine + Acetate (R00897, EC 2.5.1.47). Catalysed by cysteine synthase: cysK (LLKF_0518), cysK (LLKF_0802).

## Lysine biosynthesis, DAP aminotransferase pathway, aspartate => lysine (module M00527, partly present)
Step 1: L-Aspartate <=> 4-Phospho-L-aspartate. Reaction R00480 (thrA), as in step 1 of module M00018.
Step 2: 4-Phospho-L-aspartate <=> L-Aspartate 4-semialdehyde. Reaction R02291 (asd), as in step 2 of module M00018.
Step 3: L-Aspartate 4-semialdehyde <=> (2S,4S)-4-Hydroxy-2,3,4,5-tetrahydrodipicolinate. L-Aspartate 4-semialdehyde + Pyruvate <=> (2S,4S)-4-Hydroxy-2,3,4,5-tetrahydrodipicolinate + H2O (R10147, EC 4.3.3.7). Catalysed by 4-hydroxy-tetrahydrodipicolinate synthase: LLKF_1279, dapA (LLKF_1772).
Step 4: (2S,4S)-4-Hydroxy-2,3,4,5-tetrahydrodipicolinate <=> 2,3,4,5-Tetrahydrodipicolinate. 2,3,4,5-Tetrahydrodipicolinate + NAD+ + H2O <=> (2S,4S)-4-Hydroxy-2,3,4,5-tetrahydrodipicolinate + NADH + H+ (R04198, EC 1.17.1.8). Catalysed by 4-hydroxy-tetrahydrodipicolinate reductase: dapB (LLKF_1685). Alternatively: 2,3,4,5-Tetrahydrodipicolinate + NADP+ + H2O <=> (2S,4S)-4-Hydroxy-2,3,4,5-tetrahydrodipicolinate + NADPH + H+ (R04199, EC 1.17.1.8). Catalysed by 4-hydroxy-tetrahydrodipicolinate reductase: dapB.
Step 5: 2,3,4,5-Tetrahydrodipicolinate <=> LL-2,6-Diaminoheptanedioate. Reaction R07613. No gene is listed for this step.
Step 6: LL-2,6-Diaminoheptanedioate <=> meso-2,6-Diaminoheptanedioate. Reaction R02735. No gene is listed for this step.
Step 7: meso-2,6-Diaminoheptanedioate <=> L-Lysine. meso-2,6-Diaminoheptanedioate <=> L-Lysine + CO2 (R00451, EC 4.1.1.20). Catalysed by diaminopimelate decarboxylase: lysA (LLKF_1350).

## Shikimate pathway, phosphoenolpyruvate + erythrose-4P => chorismate (module M00022, partly present)
Step 1: Phosphoenolpyruvate + D-Erythrose 4-phosphate <=> 2-Dehydro-3-deoxy-D-arabino-heptonate 7-phosphate. Phosphoenolpyruvate + D-Erythrose 4-phosphate + H2O <=> 2-Dehydro-3-deoxy-D-arabino-heptonate 7-phosphate + Orthophosphate (R01826, EC 2.5.1.54). Catalysed by 3-deoxy-7-phosphoheptulonate synthase: aroF (LLKF_0083), aroH (LLKF_1318).
Step 2: 2-Dehydro-3-deoxy-D-arabino-heptonate 7-phosphate <=> 3-Dehydroquinate. 2-Dehydro-3-deoxy-D-arabino-heptonate 7-phosphate <=> 3-Dehydroquinate + Orthophosphate (R03083, EC 4.2.3.4). Catalysed by 3-dehydroquinate synthase: aroB (LLKF_1928).
Step 3: 3-Dehydroquinate <=> 3-Dehydroshikimate. 3-Dehydroquinate <=> 3-Dehydroshikimate + H2O (R03084, EC 4.2.1.10). Catalysed by 3-dehydroquinate dehydratase I: aroD (LLKF_1799).
Step 4: 3-Dehydroshikimate <=> Shikimate. Reaction R02413. No gene is listed for this step.
Step 5: Shikimate <=> Shikimate 3-phosphate. ATP + Shikimate <=> ADP + Shikimate 3-phosphate (R02412, EC 2.7.1.71). Catalysed by shikimate kinase: aroK (LLKF_1914).
Step 6: Shikimate 3-phosphate <=> 5-O-(1-Carboxyvinyl)-3-phosphoshikimate. Phosphoenolpyruvate + Shikimate 3-phosphate <=> Orthophosphate + 5-O-(1-Carboxyvinyl)-3-phosphoshikimate (R03460, EC 2.5.1.19). Catalysed by 3-phosphoshikimate 1-carboxyvinyltransferase: aroA (LLKF_1915).
Step 7: 5-O-(1-Carboxyvinyl)-3-phosphoshikimate <=> Chorismate. 5-O-(1-Carboxyvinyl)-3-phosphoshikimate <=> Chorismate + Orthophosphate (R01714, EC 4.2.3.5). Catalysed by chorismate synthase: aroC (LLKF_1924).

## C5 isoprenoid biosynthesis, mevalonate pathway (module M00095, partly present)
Step 1: Acetyl-CoA <=> Acetoacetyl-CoA. 2 Acetyl-CoA <=> CoA + Acetoacetyl-CoA (R00238, EC 2.3.1.9). Catalysed by acetyl-CoA C-acetyltransferase: thiL (LLKF_1695), fadA (LLKF_1956).
Step 2: Acetoacetyl-CoA + Acetyl-CoA <=> (S)-3-Hydroxy-3-methylglutaryl-CoA. (S)-3-Hydroxy-3-methylglutaryl-CoA + CoA <=> Acetyl-CoA + H2O + Acetoacetyl-CoA (R01978, EC 2.3.3.10). Catalysed by hydroxymethylglutaryl-CoA synthase: hmcM (LLKF_1696).
Step 3: (S)-3-Hydroxy-3-methylglutaryl-CoA <=> (R)-Mevalonate. Reaction R02082. No gene is listed for this step.
Step 4: (R)-Mevalonate <=> (R)-5-Phosphomevalonate. ATP + (R)-Mevalonate <=> ADP + (R)-5-Phosphomevalonate (R02245, EC 2.7.1.36). Catalysed by mevalonate kinase: mvaK (LLKF_0456).
Step 5: (R)-5-Phosphomevalonate <=> (R)-5-Diphosphomevalonate. ATP + (R)-5-Phosphomevalonate <=> ADP + (R)-5-Diphosphomevalonate (R03245, EC 2.7.4.2). Catalysed by phosphomevalonate kinase: mvaK (LLKF_0458).
Step 6: (R)-5-Diphosphomevalonate <=> Isopentenyl diphosphate. ATP + (R)-5-Diphosphomevalonate <=> ADP + Orthophosphate + Isopentenyl diphosphate + CO2 (R01121, EC 4.1.1.33). Catalysed by diphosphomevalonate decarboxylase: mvaD (LLKF_0457).
Step 7: Isopentenyl diphosphate <=> Dimethylallyl diphosphate (R01123, EC 5.3.3.2). Catalysed by isopentenyl-diphosphate Delta-isomerase: idi (LLKF_0459).

## Ornithine-ammonia cycle (module M00978, partly present)
Step 1: Ammonia <=> L-Glutamine. ATP + L-Glutamate + Ammonia <=> ADP + Orthophosphate + L-Glutamine (R00253, EC 6.3.1.2). Catalysed by glutamine synthetase: glnA (LLKF_2470).
Step 2: L-Glutamine <=> Carbamoyl phosphate. 2 ATP + L-Glutamine + HCO3- + H2O <=> 2 ADP + Orthophosphate + L-Glutamate + Carbamoyl phosphate (R00575, EC 6.3.5.5). Catalysed by carbamoyl-phosphate synthase large subunit: carB (LLKF_1452); carbamoyl-phosphate synthase small subunit: carA (LLKF_1753).
Step 3: Carbamoyl phosphate <=> L-Citrulline. Carbamoyl phosphate + L-Ornithine <=> Orthophosphate + L-Citrulline (R01398, EC 2.1.3.3). Catalysed by ornithine carbamoyltransferase: argF (LLKF_0821), arcB (LLKF_2222).
Step 4: L-Citrulline <=> N-(L-Arginino)succinate. ATP + L-Citrulline + L-Aspartate <=> AMP + Diphosphate + N-(L-Arginino)succinate (R01954, EC 6.3.4.5). Catalysed by argininosuccinate synthase: argG (LLKF_0108).
Step 5: N-(L-Arginino)succinate <=> L-Arginine. N-(L-Arginino)succinate <=> Fumarate + L-Arginine (R01086, EC 4.3.2.1). Catalysed by argininosuccinate lyase: argH (LLKF_0109).
Step 6: L-Arginine <=> CO2 + Ammonia. Reaction R13308. No gene is listed for this step.

## Phenylalanine biosynthesis, chorismate => phenylpyruvate => phenylalanine (module M00024, partly present)
Step 1: Chorismate <=> Prephenate (R01715, EC 5.4.99.5). Catalysed by chorismate mutase: ywiC (LLKF_2442).
Step 2: Prephenate <=> Phenylpyruvate. Prephenate <=> Phenylpyruvate + H2O + CO2 (R01373, EC 4.2.1.51). Catalysed by prephenate dehydratase: pheA (LLKF_1913).
Step 3: Phenylpyruvate <=> L-Phenylalanine. L-Phenylalanine + 2-Oxoglutarate <=> Phenylpyruvate + L-Glutamate (R00694, EC 2.6.1.9). Catalysed by histidinol-phosphate aminotransferase: hisC.

## Trehalose biosynthesis, D-glucose-1P => trehalose (module M00565, partly present)
Step 1: D-Glucose 1-phosphate <=> ADP-glucose. ATP + D-Glucose 1-phosphate <=> Diphosphate + ADP-glucose (R00948, EC 2.7.7.27). Catalysed by glucose-1-phosphate adenylyltransferase: glgC (LLKF_0715), glgD (LLKF_0716).
Step 2: ADP-glucose <=> Amylose. ADP-glucose + Amylose <=> ADP + Amylose (R02421, EC 2.4.1.21). Catalysed by starch synthase: glgA (LLKF_0717).
Step 3: Amylose <=> Starch (R02110, EC 2.4.1.18). Catalysed by 1,4-alpha-glucan branching enzyme: glgB (LLKF_0125).
Step 4: Starch <=> Maltodextrin. Reaction R11261. No gene is listed for this step.
Step 5: Maltodextrin <=> 1-alpha-D-[(1->4)-alpha-D-Glucosyl](n-1)-alpha-D-glucopyranoside. Reaction R01824. No gene is listed for this step.
Step 6: 1-alpha-D-[(1->4)-alpha-D-Glucosyl](n-1)-alpha-D-glucopyranoside <=> alpha,alpha-Trehalose. Reaction R11256. No gene is listed for this step.

## Further reactions
  (S)-3-Hydroxy-3-methylglutaryl-CoA <=> (R)-Mevalonate. (R)-Mevalonate + CoA + 2 NAD+ <=> (S)-3-Hydroxy-3-methylglutaryl-CoA + 2 NADH + 2 H+ (R02081, EC 1.1.1.88). Catalysed by hydroxymethylglutaryl-CoA reductase: mvaA (LLKF_1694).
  Protoporphyrin <=> Heme. Protoporphyrin + Fe2+ <=> Heme + 2 H+ (R00310, EC 4.98.1.1). Catalysed by protoporphyrin/coproporphyrin ferrochelatase: hemH (LLKF_1691).
  Glycine <=> L-Serine. 5,10-Methylenetetrahydrofolate + Glycine + H2O <=> Tetrahydrofolate + L-Serine (R00945, EC 2.1.2.1). Catalysed by glycine hydroxymethyltransferase: glyA (LLKF_0579).
  Hydroxypyruvate <=> D-Glycerate. D-Glycerate + NAD+ <=> Hydroxypyruvate + NADH + H+ (R01388, EC 1.1.1.29). Catalysed by glycerate dehydrogenase: LLKF_2278.
  Glycine <=> Ammonia. Glycine + Tetrahydrofolate + NAD+ <=> 5,10-Methylenetetrahydrofolate + Ammonia + CO2 + NADH + H+ (R01221, EC 1.4.1.27). Catalysed by dihydrolipoyl dehydrogenase: pdhD (LLKF_0035).
  2-Methoxy-6-all-trans-polyprenyl-1,4-benzoquinol <=> 5-Methoxy-2-methyl-3-(all-trans-polyprenyl)benzene-1,4-diol. S-Adenosyl-L-methionine + 2-Methoxy-6-all-trans-polyprenyl-1,4-benzoquinol <=> S-Adenosyl-L-homocysteine + 5-Methoxy-2-methyl-3-(all-trans-polyprenyl)benzene-1,4-diol (R09737, EC 2.1.1.201). Catalysed by demethylmenaquinone methyltransferase / 2-methoxy-6-polyprenyl-1,4-benzoquinol methylase: ubiE.
  D-Fructose 6-phosphate <=> D-Mannose 6-phosphate. D-Mannose 6-phosphate <=> D-Fructose 6-phosphate (R00772, EC 5.3.1.8). Catalysed by mannose-6-phosphate isomerase: manA (LLKF_0789).
  D-Glyceraldehyde 3-phosphate + Pyruvate <=> 1-Deoxy-D-xylulose 5-phosphate. Pyruvate + D-Glyceraldehyde 3-phosphate <=> 1-Deoxy-D-xylulose 5-phosphate + CO2 (R05636, EC 2.2.1.7). Catalysed by 1-deoxy-D-xylulose-5-phosphate synthase: dxsB (LLKF_1832).
  Anthraniloyl-CoA <=> 2-Methylquinolin-4-ol. Anthraniloyl-CoA + 2 Malonyl-CoA <=> 2-Methylquinolin-4-ol + 3 CO2 + 3 CoA (R12049, EC 2.3.1.-). Catalysed by acyl carrier protein: acpP (LLKF_0792), LLKF_1294.
  Indoleglycerol phosphate <=> Indole. Indoleglycerol phosphate <=> Indole + D-Glyceraldehyde 3-phosphate (R02340, EC 4.2.1.20). Catalysed by tryptophan synthase alpha chain: trpA; tryptophan synthase beta chain: trpB.
  L-Methionine <=> S-Adenosyl-L-methionine. Orthophosphate + Diphosphate + S-Adenosyl-L-methionine <=> ATP + L-Methionine + H2O (R00177, EC 2.5.1.6). Catalysed by S-adenosylmethionine synthetase: metK (LLKF_2095).
  Acetyl-CoA + Oxaloacetate <=> Citrate. Citrate + CoA <=> Acetyl-CoA + H2O + Oxaloacetate (R00351, EC 2.3.3.1, 2.3.3.5). Catalysed by citrate synthase: gltA (LLKF_0646).
  Citrate <=> cis-Aconitate. Citrate <=> cis-Aconitate + H2O (R01325, EC 4.2.1.3). Catalysed by aconitate hydratase: citB (LLKF_0647).
  cis-Aconitate <=> Isocitrate. Isocitrate <=> cis-Aconitate + H2O (R01900, EC 4.2.1.3). Catalysed by aconitate hydratase: citB.
  2-Dehydropantoate <=> (R)-Pantoate. (R)-Pantoate + NADP+ <=> 2-Dehydropantoate + NADPH + H+ (R02472, EC 1.1.1.169). Catalysed by 2-dehydropantoate 2-reductase: panE (LLKF_1412).
  L-Aspartate <=> beta-Alanine. L-Aspartate <=> beta-Alanine + CO2 (R00489, EC 4.1.1.15). Catalysed by glutamate decarboxylase: gadB (LLKF_1356).
  L-Arogenate <=> L-Phenylalanine. L-Arogenate <=> L-Phenylalanine + H2O + CO2 (R00691, EC 4.2.1.51). Catalysed by prephenate dehydratase: pheA.
  trans,trans-Farnesyl diphosphate <=> di-trans,poly-cis-Undecaprenyl diphosphate. trans,trans-Farnesyl diphosphate + 8 Isopentenyl diphosphate <=> di-trans,poly-cis-Undecaprenyl diphosphate + 8 Diphosphate (R06447, EC 2.5.1.31). Catalysed by undecaprenyl diphosphate synthase: uppS (LLKF_2380).
  Acyl-carrier protein + Malonyl-CoA <=> Malonyl-[acyl-carrier protein]. Malonyl-CoA + Acyl-carrier protein <=> CoA + Malonyl-[acyl-carrier protein] (R01626, EC 2.3.1.39). Catalysed by [acyl-carrier-protein] S-malonyltransferase: fabD (LLKF_0793), pksA (LLKF_1214).
  Acetyl-CoA <=> Malonyl-CoA. ATP + Acetyl-CoA + HCO3- <=> ADP + Orthophosphate + Malonyl-CoA (R00742, EC 6.4.1.2). Catalysed by acetyl-CoA carboxylase, biotin carboxylase subunit: accC (LLKF_0798); acetyl-CoA carboxylase carboxyl transferase subunit alpha: accA (LLKF_0800); acetyl-CoA carboxylase carboxyl transferase subunit beta: accD (LLKF_0799); acetyl-CoA carboxylase biotin carboxyl carrier protein: accB (LLKF_0796).
